Energy Metabolism in Lactonifactor longoviformis DSM 17459
Subsystem of EMBL GEMs Lactonifactor longoviformis DSM 17459, a genome-scale metabolic model of Lactonifactor longoviformis DSM 17459. It holds 7 reactions and 10 genes.
The model file names no subsystems; reactions are grouped by the subsystem or pathway that their identifiers have in BiGG, VMH, KEGG or MetaCyc, so a group may be only a fragment of its pathway.

- 2 Fe3+ [extracellular space] + Ubiquinol [cytosol] -> 2 Fe2+ [extracellular space] + 2 H+ [extracellular space] + Ubiquinone [cytosol]. Quinon:iron(III) oxidoreductase, no gene assigned.
- 3 H+ [cytosol] + NADH [cytosol] + Ubiquinone [cytosol] -> NAD+ [cytosol] + 2 H+ [extracellular space] + Ubiquinol [cytosol]. NADH dehydrogenase, encoded by WP_072853476.1 or WP_072853482.1 or WP_072854093.1.
- FADH2 + Ubiquinone -> FAD + Ubiquinol in the cytosol. Succinate dehydrogenase cytochrome b, encoded by WP_072848753.1.
- 3 H+ + NADH + Ferredoxin (reduced form 4:2) -> 2 H2 + NAD+ + Ferredoxin (oxidized form 4:2) in the cytosol. Ferredoxin NADH linked hydrogenase, encoded by WP_072853474.1 and WP_072853476.1 and WP_072853478.1.
- 2 H2 + NADP+ + Ferredoxin (oxidized form 4:2) <-> 3 H+ + NADPH + Ferredoxin (reduced form 4:2) in the cytosol. Ferredoxin NADPH linked hydrogenase, no gene assigned.
- NADH + 2 Rubredoxin oxidized -> H+ + NAD+ + 2 Rubredoxin reduced in the cytosol. Rubredoxin oxidoreductase, encoded by (WP_072848195.1 and WP_072851553.1) or (WP_072851553.1 and WP_072854820.1).
- 4 H+ + O2 + 4 Rubredoxin reduced -> 2 H2O + 4 Rubredoxin oxidized in the cytosol. Rubredoxin oxygen reductase, encoded by (WP_072848193.1 and WP_072848195.1) or (WP_072848193.1 and WP_072854820.1).